SRR9205927.asm1 (Gibbons-Lab/2021_microbiome_course_data): Fructose and mannose metabolism
Organism: an organism or community that the file does not name
8 reactions and 11 genes.
The model file names no subsystems; reactions are grouped by the subsystem or pathway that their identifiers have in BiGG, VMH, KEGG or MetaCyc, so a group may be only a fragment of its pathway.

1. A6PAG
   ATP + D-Galactose -> ADP + D-Galactose 6-phosphate + H+  (cytosol)
   Genes: k141_12_17

2. A6PAG2
   ATP + Beta D-Galactose -> ADP + D-Galactose 6-phosphate + H+  (cytosol)
   Genes: k141_12_17

3. CD6P
   CTP + D-Fructose 6-phosphate -> CDP + D-Fructose 1,6-bisphosphate + H+  (cytosol)
   Genes: k141_23_72

4. D Fructose 1 phosphate D glyceraldehyde 3 phosphate lyase, EC 4.1.2.13
   D-Fructose 1-phosphate <-> Dihydroxyacetone phosphate + D-Glyceraldehyde  (cytosol)
   Genes: k141_91_32

5. ID6P
   D-Fructose 6-phosphate + ITP -> D-Fructose 1,6-bisphosphate + H+ + IDP  (cytosol)
   Genes: k141_23_72

6. Mannose 1 phosphate guanylyltransferase, EC 2.7.7.13
   GTP + H+ + D-Mannose 1-phosphate -> GDP-D-mannose + Diphosphate  (cytosol)
   Genes: k141_14_23 or k141_31_22 or k141_31_9 or k141_70_23

7. D sorbitol dehydrogenase  D fructose producing, EC 1.1.1.14, 1.1.1.15
   NAD+ + D-Sorbitol -> D-Fructose + H+ + NADH  (cytosol)
   Genes: k141_40_6 or k141_53_150 or k141_61_116 or k141_74_4

8. UTP:D-fructose-6-phosphate 1-phosphotransferase EC:2.7.1.11
   D-Fructose 6-phosphate + UTP -> D-Fructose 1,6-bisphosphate + H+ + UDP  (cytosol)
   Genes: k141_23_72

Genes: k141_12_17, k141_23_72, k141_91_32, k141_14_23, k141_31_22, k141_31_9, k141_70_23, k141_40_6, k141_53_150, k141_61_116, k141_74_4